Isolated in Homo sapiens (part 1 of 2)
Subsystem of ecModel (SysBioChalmers/EnzymeConstrained_humanModels), a genome-scale metabolic model of Homo sapiens. It holds 386 reactions and 377 genes.

1. (No1) (HMR_8643No1)
   cocaine [cytosol] + H2O [cytosol] + 1.1958e-07 prot_O00748 [extracellular] => benzoate [cytosol] + ecgonine-methyl ester [cytosol] + H+ [cytosol]
   Genes: CES2

2. (No1) (HMR_8645No1)
   cocaine [endoplasmic reticulum] + H2O [endoplasmic reticulum] + 1.1958e-07 prot_O00748 [extracellular] => benzoate [endoplasmic reticulum] + ecgonine-methyl ester [endoplasmic reticulum] + H+ [endoplasmic reticulum]
   Genes: CES2

3. (arm) (arm_HMR_9474)
   hippurate + SAM => pmet_HMR_9474  (cytosol)
   Genes: COMT or LRRC51 or TOMT

4. (No1) (HMR_9474No1)
   0.00028058 prot_P21964 [extracellular] + pmet_HMR_9474 [cytosol] => O-methylhippurate [cytosol] + SAH [cytosol]
   Genes: COMT

5. (No2) (HMR_9474No2)
   0.00028058 prot_Q8WZ04 [extracellular] + pmet_HMR_9474 [cytosol] => O-methylhippurate [cytosol] + SAH [cytosol]
   Genes: LRRC51

6. (arm) (arm_HMR_9571)
   gamma-glutamyl-beta-cyanoalanine + H2O => pmet_HMR_9571  (extracellular)
   Genes: GGT5 or GGT1 or GGT7 or GGTLC3

7. (No1) (HMR_9571No1)
   2.4155e-07 prot_P36269 + pmet_HMR_9571 => glutamate + H+ + L-3-cyanoalanine  (extracellular)
   Genes: GGT5

8. (arm) (arm_HMR_9572)
   glutamate + 2 H+ + L-3-cyanoalanine => pmet_HMR_9572  (extracellular)
   Genes: GGT5 or GGT1 or GGT7 or GGTLC3

9. (No1) (HMR_9572No1)
   2.4155e-07 prot_P36269 + pmet_HMR_9572 => CO2 + gamma-glutamyl-3-aminopropiononitrile + H2O  (extracellular)
   Genes: GGT5

10. (No2) (HMR_9572No2)
   2.4155e-07 prot_P19440 + pmet_HMR_9572 => CO2 + gamma-glutamyl-3-aminopropiononitrile + H2O  (extracellular)
   Genes: GGT1

11. (No3) (HMR_9572No3)
   2.4155e-07 prot_Q9UJ14 + pmet_HMR_9572 => CO2 + gamma-glutamyl-3-aminopropiononitrile + H2O  (extracellular)
   Genes: GGT7

12. (No4) (HMR_9572No4)
   2.4155e-07 prot_B5MD39 + pmet_HMR_9572 => CO2 + gamma-glutamyl-3-aminopropiononitrile + H2O  (extracellular)
   Genes: GGTLC3

13. (No2) (HMR_9571No2)
   2.4155e-07 prot_P19440 + pmet_HMR_9571 => glutamate + H+ + L-3-cyanoalanine  (extracellular)
   Genes: GGT1

14. (No3) (HMR_9571No3)
   2.4155e-07 prot_Q9UJ14 + pmet_HMR_9571 => glutamate + H+ + L-3-cyanoalanine  (extracellular)
   Genes: GGT7

15. (No4) (HMR_9571No4)
   2.4155e-07 prot_B5MD39 + pmet_HMR_9571 => glutamate + H+ + L-3-cyanoalanine  (extracellular)
   Genes: GGTLC3

16. HMR_9489, EC 3.1.3.17
   [phosphorylase A] + 4 H2O => 2 [phosphorylase B] + 4 Pi  (cytosol)

17. (arm) (arm_HMR_9488)
   2 [phosphorylase B] + 4 ATP => pmet_HMR_9488  (cytosol)
   Genes: PHKA2 or CALM2 or PHKG2 or CALM3 or CALM1

18. (No1) (HMR_9488No1)
   pmet_HMR_9488 [cytosol] + 1.1455e-05 prot_P46019 [extracellular] => [phosphorylase A] [cytosol] + 4 ADP [cytosol]
   Genes: PHKA2

19. (No2) (HMR_9488No2)
   pmet_HMR_9488 [cytosol] + 1.1455e-05 prot_P0DP24 [extracellular] => [phosphorylase A] [cytosol] + 4 ADP [cytosol]
   Genes: CALM2

20. (No3) (HMR_9488No3)
   pmet_HMR_9488 [cytosol] + 1.1455e-05 prot_P15735 [extracellular] => [phosphorylase A] [cytosol] + 4 ADP [cytosol]
   Genes: PHKG2

21. (No4) (HMR_9488No4)
   pmet_HMR_9488 [cytosol] + 1.1455e-05 prot_P0DP25 [extracellular] => [phosphorylase A] [cytosol] + 4 ADP [cytosol]
   Genes: CALM3

22. (No5) (HMR_9488No5)
   pmet_HMR_9488 [cytosol] + 1.1455e-05 prot_P0DP23 [extracellular] => [phosphorylase A] [cytosol] + 4 ADP [cytosol]
   Genes: CALM1

23. HMR_9494, EC 3.1.3.53
   [myosin light chain]-phosphate + H2O => m00190c + Pi  (cytosol)

24. (arm) (arm_HMR_9493)
   m00190c + ATP => pmet_HMR_9493  (cytosol)
   Genes: MYLK or OBSL1

25. (No1) (HMR_9493No1)
   pmet_HMR_9493 [cytosol] + 5.3729e-05 prot_Q15746 [extracellular] => [myosin light chain]-phosphate [cytosol] + ADP [cytosol]
   Genes: MYLK

26. (No2) (HMR_9493No2)
   pmet_HMR_9493 [cytosol] + 5.3729e-05 prot_O75147 [extracellular] => [myosin light chain]-phosphate [cytosol] + ADP [cytosol]
   Genes: OBSL1

27. (arm) (arm_HMR_9516)
   [pyruvate dehydrogenase (acetyl transferring)]-phosphate + H2O => pmet_HMR_9516  (cytosol)
   Genes: PDP1 or PDP2

28. (No1) (HMR_9516No1)
   pmet_HMR_9516 [cytosol] + 4.8309e-05 prot_Q9P0J1 [extracellular] => [pyruvate dehydrogenase (acetyl transferring)] [cytosol] + Pi [cytosol]
   Genes: PDP1

29. (arm) (arm_HMR_9517)
   [pyruvate dehydrogenase (acetyl transferring)] + ATP => pmet_HMR_9517  (cytosol)
   Genes: PDK2 or PDK3 or PDK1

30. (No1) (HMR_9517No1)
   pmet_HMR_9517 [cytosol] + 8.8183e-05 prot_Q15119 [extracellular] => [pyruvate dehydrogenase (acetyl transferring)]-phosphate [cytosol] + ADP [cytosol] + H+ [cytosol]
   Genes: PDK2

31. (No2) (HMR_9517No2)
   pmet_HMR_9517 [cytosol] + 8.8183e-05 prot_Q15120 [extracellular] => [pyruvate dehydrogenase (acetyl transferring)]-phosphate [cytosol] + ADP [cytosol] + H+ [cytosol]
   Genes: PDK3

32. (No3) (HMR_9517No3)
   pmet_HMR_9517 [cytosol] + 8.8183e-05 prot_Q15118 [extracellular] => [pyruvate dehydrogenase (acetyl transferring)]-phosphate [cytosol] + ADP [cytosol] + H+ [cytosol]
   Genes: PDK1

33. (No2) (HMR_9516No2)
   pmet_HMR_9516 [cytosol] + 4.8309e-05 prot_Q9P2J9 [extracellular] => [pyruvate dehydrogenase (acetyl transferring)] [cytosol] + Pi [cytosol]
   Genes: PDP2

34. (No1) (HMR_9801No1)
   GTP [cytosol] + L-hydroxylysine [cytosol] + 0.00019984 prot_A2RU49 [extracellular] => GDP [cytosol] + 5-Phosphonooxy-L-lysine [cytosol]
   Genes: HYKK

35. (No1) (HMR_9807No1)
   H2O [cytosol] + 5-Phosphonooxy-L-lysine [cytosol] + 0.0086806 prot_Q8IUZ5 [extracellular] => 2-aminoadipate 6-semialdehyde [cytosol] + H+ [cytosol] + NH3 [cytosol] + Pi [cytosol]
   Genes: PHYKPL

36. (reversible) (No1) (HMR_9801_REVNo1)
   GDP [cytosol] + 5-Phosphonooxy-L-lysine [cytosol] + 2.5253e-06 prot_A2RU49 [extracellular] => GTP [cytosol] + L-hydroxylysine [cytosol]
   Genes: HYKK

37. (arm) (arm_HMR_9577)
   [protein] + ATP => pmet_HMR_9577  (cytosol)
   Genes: (TGFBR1 and TGFBR2) or (IKBKB and CHUK) or (CSNK2A2 and CSNK2A1) or (CDK8 and CDK19) or (RAF1 and BRAF) or CAMKK1 or PRKAR2B or MAP3K14 or MAP3K9 or CDKL3 or MARK4 or CDK11A or DYRK4 or MAP4K3 or MAP4K5 or CLK1 or PRKCH or VRK2 or MAP2K3 or DAPK2 or TRIO or MAPK9 or EIF2AK2 or CDK14 or CAMK2B or RIOK2 or CDK17 or WNK1 or HIPK2 or PKN2 or MAP2K4 or SLK or CDK13 or PRKCZ or ROCK1 or MAST4 or MAPK6 or TESK2 or CSNK2A2 or MAP4K4 or RPS6KA2 or PRKACA or SPEG or MARK2 or STK10 or MAP3K13 or NUAK1 or MARK3 or MAP2K7 or ARAF or MKNK1 or MOK or STK17B or ULK2 or MAP3K4 or MAST2 or EIF2AK1 or NLK or AURKA or MAPKAPK5 or MAP3K20 or MAP3K1 or SRPK1 or CDC7 or MAST3 or MKNK2 or MAPK1 or CDKL1 or VRK1 or RPS6KA5 or STK4 or CSNK2A1 or RIOK3 or PIM2 or CDK16 or STK24 or MAPK3 or SGK3 or RIPK2 or STK3 or DMPK or VRK3 or AURKC or DYRK1B or AKT2 or PRKD2 or MAST1 or CDK6 or PRKAG2 or LIMK1 or TESK1 or MAPK8 or BMPR1A or MAP3K8 or RPS6KB1 or PRKAR1A or HIPK3 or CAMKK2 or MAPK14 or STK38 or CILK1 or PRP4K or TTK or CERT1 or CLK4 or CSNK1A1 or PRKAR2A or NEK11 or MAPKAPK3 or ACVR2B or NEK4 or ACVR1 or STK16 or PASK or STK25 or PRKD3 or AAK1 or AKT3 or NEK2 or RPS6KA1 or STK11 or SGK1 or NEK6 or NEK9 or MASTL or ACVR2A or CIT or PKN1 or CDK2 or RIOK1 or GTF2F1 or STK35 or WNK4 or MAP2K2 or DYRK2 or PKMYT1 or EIF2AK4 or PRKCSH or STK33 or PAK4 or MAP3K10 or LATS1 or PRKAB2 or PRKAA1 or DSTYK or CSNK1G2 or CDK7 or IRAK2 or CAMK1 or ROCK2 or STK26 or TAOK3 or SRPK2 or MAP3K7 or CDK4 or ACVR1B or NEK3 or RPS6KC1 or CDK9 or PRPF4 or PIM1 or RIPK1 or NEK1 or MAP2K5 or ENSG00000137843 or CDK15 or BMP2K or MAP3K12 or TSSK4 or ULK3 or PDPK1 or MINK1 or CSNK1D or AKT1 or PLK4 or MAP3K6 or PRKACB or DYRK3 or MAP3K21 or CDC42BPA or CAMK2D or PLK2 or TLK2 or CASK or TAF1 or CAMK2G or PAK1 or ATM or CHEK1 or TAOK2 or LATS2 or CSNK1G3 or NEK7 or UHMK1 or CAMK4 or PRKCA or LRRK1 or TNIK or CDK20 or MAPK13 or BUB1B or SMG1 or DYRK1A or PINK1 or PSKH1 or PKN3 or BRSK1 or TAOK1 or SIK3 or NEK8 or RPS6KA4 or PRKAA2 or TSSK3 or MAPKAPK2 or HIPK1 or STK36 or NUAK2 or PRKCI or SNRK or PRKCD or STK17A or CDK5 or FASTK or MELK or STK32C or ILK or WEE1 or MAPK7 or PLK1 or CDK12 or DAPK3 or ULK4 or MAP4K2 or PBK or MLKL or MAP2K1 or CSNK1G1 or BUB1 or MAP3K2 or SIK2 or CDK1 or DCLK2 or PRKCE or CDC42BPG or EIF2AK3 or TP53RK or OXSR1 or MAP3K11 or PLK3 or ATR or RPS6KB2 or CLK2 or ULK1 or RPS6KA3 or TSSK6 or ERN1 or GAK or AURKB or CLK3 or PAK2 or MAPK15 or LIMK2 or CAMK1D or RIPK4 or TBK1 or CHEK2 or PRKX or IRAK1 or SRPK3 or CDK10 or MAPK11 or BCR or MAPK12 or PRKAR1B or PIK3R4 or DAPK1 or MAP3K5 or IRAK4 or PIM3 or TLK1 or STK39 or CDC42BPB or MAP3K3 or BMPR2 or WHR1 or CSNK2B or STK38L or CSNK1E or CDK11B or CDK3 or PRKDC or IKBKE

38. (No1) (HMR_9577No1)
   pmet_HMR_9577 [cytosol] + 2.8058e-05 prot_P36897 [extracellular] + 2.8058e-05 prot_P37173 [extracellular] => ADP [cytosol] + phosphoprotein [cytosol]
   Genes: TGFBR1 and TGFBR2

39. (arm) (arm_HMR_9578)
   H2O + phosphoprotein => pmet_HMR_9578  (cytosol)
   Genes: (PPP3CA and PPP3R1) or (PPP2R1A and PPP2CA) or (PPP2CB and PPP2R1A and PPP2R2A) or PPP5C or PHLPP2 or CTDP1 or PPP2R3A or PPP2R2C or DUSP12 or PHLPP1 or SSH1 or PPM1F or CDKN3 or PPM1A or PPP3CB or DUSP3 or PTPMT1 or DUSP16 or EPM2A or DUSP22 or PPM1G or PPP6C or PPP1R3C or DUSP1 or DUSP4 or PPP3CC or RPAP2 or STYXL1 or ILKAP or PPP2R1B or PPM1B or DUSP5 or DUSP6 or SSH2 or DUSP10 or DUSP11 or CTDSP1 or CTDSPL or PPP4C or DUSP23 or SSU72 or PPM1K or DUSP7 or PPM1M or UBLCP1 or DUSP18 or ENSG00000167393 or PPM1D or PPP1CA or SSH3 or CTDSP2 or PPP1R2 or PPP1CC or DUSP28 or PPP1CB or PGAM5 or DUSP14

40. (No1) (HMR_9578No1)
   pmet_HMR_9578 [cytosol] + 1.634e-06 prot_P63098 [extracellular] + 1.634e-06 prot_Q08209 [extracellular] => [protein] [cytosol] + Pi [cytosol]
   Genes: PPP3CA and PPP3R1

41. (No2) (HMR_9578No2)
   pmet_HMR_9578 [cytosol] + 1.634e-06 prot_P30153 [extracellular] + 1.634e-06 prot_P67775 [extracellular] => [protein] [cytosol] + Pi [cytosol]
   Genes: PPP2R1A and PPP2CA

42. (No3) (HMR_9578No3)
   pmet_HMR_9578 [cytosol] + 1.634e-06 prot_P30153 [extracellular] + 1.634e-06 prot_P62714 [extracellular] + 1.634e-06 prot_P63151 [extracellular] => [protein] [cytosol] + Pi [cytosol]
   Genes: PPP2CB and PPP2R1A and PPP2R2A

43. (No4) (HMR_9578No4)
   pmet_HMR_9578 [cytosol] + 1.634e-06 prot_P53041 [extracellular] => [protein] [cytosol] + Pi [cytosol]
   Genes: PPP5C

44. (No5) (HMR_9578No5)
   pmet_HMR_9578 [cytosol] + 1.634e-06 prot_Q6ZVD8 [extracellular] => [protein] [cytosol] + Pi [cytosol]
   Genes: PHLPP2

45. (No6) (HMR_9578No6)
   pmet_HMR_9578 [cytosol] + 1.634e-06 prot_Q9Y5B0 [extracellular] => [protein] [cytosol] + Pi [cytosol]
   Genes: CTDP1

46. (No7) (HMR_9578No7)
   pmet_HMR_9578 [cytosol] + 2.8607e-07 prot_Q06190 [extracellular] => [protein] [cytosol] + Pi [cytosol]
   Genes: PPP2R3A

47. (No8) (HMR_9578No8)
   pmet_HMR_9578 [cytosol] + 2.8607e-07 prot_Q9Y2T4 [extracellular] => [protein] [cytosol] + Pi [cytosol]
   Genes: PPP2R2C

48. (No9) (HMR_9578No9)
   1.0767e-06 prot_Q9UNI6 [extracellular] + pmet_HMR_9578 [cytosol] => [protein] [cytosol] + Pi [cytosol]
   Genes: DUSP12

49. (No10) (HMR_9578No10)
   pmet_HMR_9578 [cytosol] + 1.634e-06 prot_O60346 [extracellular] => [protein] [cytosol] + Pi [cytosol]
   Genes: PHLPP1

50. (No11) (HMR_9578No11)
   1.0767e-06 prot_Q8WYL5 [extracellular] + pmet_HMR_9578 [cytosol] => [protein] [cytosol] + Pi [cytosol]
   Genes: SSH1

51. (No12) (HMR_9578No12)
   pmet_HMR_9578 [cytosol] + 1.634e-06 prot_P49593 [extracellular] => [protein] [cytosol] + Pi [cytosol]
   Genes: PPM1F

52. (No13) (HMR_9578No13)
   1.0767e-06 prot_Q16667 [extracellular] + pmet_HMR_9578 [cytosol] => [protein] [cytosol] + Pi [cytosol]
   Genes: CDKN3

53. (No14) (HMR_9578No14)
   pmet_HMR_9578 [cytosol] + 1.634e-06 prot_P35813 [extracellular] => [protein] [cytosol] + Pi [cytosol]
   Genes: PPM1A

54. (No15) (HMR_9578No15)
   pmet_HMR_9578 [cytosol] + 1.634e-06 prot_P16298 [extracellular] => [protein] [cytosol] + Pi [cytosol]
   Genes: PPP3CB

55. (No16) (HMR_9578No16)
   1.0767e-06 prot_P51452 [extracellular] + pmet_HMR_9578 [cytosol] => [protein] [cytosol] + Pi [cytosol]
   Genes: DUSP3

56. (No17) (HMR_9578No17)
   1.0767e-06 prot_Q8WUK0 [extracellular] + pmet_HMR_9578 [cytosol] => [protein] [cytosol] + Pi [cytosol]
   Genes: PTPMT1

57. (No18) (HMR_9578No18)
   1.0767e-06 prot_Q9BY84 [extracellular] + pmet_HMR_9578 [cytosol] => [protein] [cytosol] + Pi [cytosol]
   Genes: DUSP16

58. (No19) (HMR_9578No19)
   2.8607e-07 prot_O95278 [extracellular] + pmet_HMR_9578 [cytosol] => [protein] [cytosol] + Pi [cytosol]
   Genes: EPM2A

59. (No20) (HMR_9578No20)
   1.0767e-06 prot_Q9NRW4 [extracellular] + pmet_HMR_9578 [cytosol] => [protein] [cytosol] + Pi [cytosol]
   Genes: DUSP22

60. (No21) (HMR_9578No21)
   pmet_HMR_9578 [cytosol] + 1.634e-06 prot_O15355 [extracellular] => [protein] [cytosol] + Pi [cytosol]
   Genes: PPM1G

61. (No22) (HMR_9578No22)
   pmet_HMR_9578 [cytosol] + 1.634e-06 prot_O00743 [extracellular] => [protein] [cytosol] + Pi [cytosol]
   Genes: PPP6C

62. (No23) (HMR_9578No23)
   2.8607e-07 prot_Q9UQK1 [extracellular] + pmet_HMR_9578 [cytosol] => [protein] [cytosol] + Pi [cytosol]
   Genes: PPP1R3C

63. (No24) (HMR_9578No24)
   1.0767e-06 prot_P28562 [extracellular] + pmet_HMR_9578 [cytosol] => [protein] [cytosol] + Pi [cytosol]
   Genes: DUSP1

64. (No25) (HMR_9578No25)
   1.0767e-06 prot_Q13115 [extracellular] + pmet_HMR_9578 [cytosol] => [protein] [cytosol] + Pi [cytosol]
   Genes: DUSP4

65. (No26) (HMR_9578No26)
   pmet_HMR_9578 [cytosol] + 1.634e-06 prot_P48454 [extracellular] => [protein] [cytosol] + Pi [cytosol]
   Genes: PPP3CC

66. (No27) (HMR_9578No27)
   pmet_HMR_9578 [cytosol] + 1.634e-06 prot_Q8IXW5 [extracellular] => [protein] [cytosol] + Pi [cytosol]
   Genes: RPAP2

67. (No28) (HMR_9578No28)
   2.8607e-07 prot_Q9Y6J8 [extracellular] + pmet_HMR_9578 [cytosol] => [protein] [cytosol] + Pi [cytosol]
   Genes: STYXL1

68. (No29) (HMR_9578No29)
   pmet_HMR_9578 [cytosol] + 1.634e-06 prot_Q9H0C8 [extracellular] => [protein] [cytosol] + Pi [cytosol]
   Genes: ILKAP

69. (No30) (HMR_9578No30)
   pmet_HMR_9578 [cytosol] + 2.8607e-07 prot_P30154 [extracellular] => [protein] [cytosol] + Pi [cytosol]
   Genes: PPP2R1B

70. (No31) (HMR_9578No31)
   pmet_HMR_9578 [cytosol] + 1.634e-06 prot_O75688 [extracellular] => [protein] [cytosol] + Pi [cytosol]
   Genes: PPM1B

71. (No32) (HMR_9578No32)
   1.0767e-06 prot_Q16690 [extracellular] + pmet_HMR_9578 [cytosol] => [protein] [cytosol] + Pi [cytosol]
   Genes: DUSP5

72. (No33) (HMR_9578No33)
   1.0767e-06 prot_Q16828 [extracellular] + pmet_HMR_9578 [cytosol] => [protein] [cytosol] + Pi [cytosol]
   Genes: DUSP6

73. (No34) (HMR_9578No34)
   1.0767e-06 prot_Q76I76 [extracellular] + pmet_HMR_9578 [cytosol] => [protein] [cytosol] + Pi [cytosol]
   Genes: SSH2

74. (No35) (HMR_9578No35)
   1.0767e-06 prot_Q9Y6W6 [extracellular] + pmet_HMR_9578 [cytosol] => [protein] [cytosol] + Pi [cytosol]
   Genes: DUSP10

75. (No36) (HMR_9578No36)
   2.8607e-07 prot_O75319 [extracellular] + pmet_HMR_9578 [cytosol] => [protein] [cytosol] + Pi [cytosol]
   Genes: DUSP11

76. (No37) (HMR_9578No37)
   pmet_HMR_9578 [cytosol] + 1.634e-06 prot_Q9GZU7 [extracellular] => [protein] [cytosol] + Pi [cytosol]
   Genes: CTDSP1

77. (No38) (HMR_9578No38)
   pmet_HMR_9578 [cytosol] + 1.634e-06 prot_O15194 [extracellular] => [protein] [cytosol] + Pi [cytosol]
   Genes: CTDSPL

78. (No39) (HMR_9578No39)
   pmet_HMR_9578 [cytosol] + 1.634e-06 prot_P60510 [extracellular] => [protein] [cytosol] + Pi [cytosol]
   Genes: PPP4C

79. (No40) (HMR_9578No40)
   1.0767e-06 prot_Q9BVJ7 [extracellular] + pmet_HMR_9578 [cytosol] => [protein] [cytosol] + Pi [cytosol]
   Genes: DUSP23

80. (No41) (HMR_9578No41)
   pmet_HMR_9578 [cytosol] + 1.634e-06 prot_Q9NP77 [extracellular] => [protein] [cytosol] + Pi [cytosol]
   Genes: SSU72

81. (No42) (HMR_9578No42)
   pmet_HMR_9578 [cytosol] + 1.634e-06 prot_Q8N3J5 [extracellular] => [protein] [cytosol] + Pi [cytosol]
   Genes: PPM1K

82. (No43) (HMR_9578No43)
   1.0767e-06 prot_Q16829 [extracellular] + pmet_HMR_9578 [cytosol] => [protein] [cytosol] + Pi [cytosol]
   Genes: DUSP7

83. (No44) (HMR_9578No44)
   pmet_HMR_9578 [cytosol] + 1.634e-06 prot_Q96MI6 [extracellular] => [protein] [cytosol] + Pi [cytosol]
   Genes: PPM1M

84. (No45) (HMR_9578No45)
   pmet_HMR_9578 [cytosol] + 1.634e-06 prot_Q8WVY7 [extracellular] => [protein] [cytosol] + Pi [cytosol]
   Genes: UBLCP1

85. (No46) (HMR_9578No46)
   1.0767e-06 prot_Q8NEJ0 [extracellular] + pmet_HMR_9578 [cytosol] => [protein] [cytosol] + Pi [cytosol]
   Genes: DUSP18

86. (No47) (HMR_9578No47)
   pmet_HMR_9578 [cytosol] + 2.8607e-07 prot_Q9Y5P8 [extracellular] => [protein] [cytosol] + Pi [cytosol]
   Genes: ENSG00000167393

87. (No48) (HMR_9578No48)
   pmet_HMR_9578 [cytosol] + 1.634e-06 prot_O15297 [extracellular] => [protein] [cytosol] + Pi [cytosol]
   Genes: PPM1D

88. (No49) (HMR_9578No49)
   pmet_HMR_9578 [cytosol] + 1.634e-06 prot_P62136 [extracellular] => [protein] [cytosol] + Pi [cytosol]
   Genes: PPP1CA

89. (No50) (HMR_9578No50)
   1.0767e-06 prot_Q8TE77 [extracellular] + pmet_HMR_9578 [cytosol] => [protein] [cytosol] + Pi [cytosol]
   Genes: SSH3

90. (No2) (HMR_9577No2)
   pmet_HMR_9577 [cytosol] + 2.8058e-05 prot_O14920 [extracellular] + 2.8058e-05 prot_O15111 [extracellular] => ADP [cytosol] + phosphoprotein [cytosol]
   Genes: IKBKB and CHUK

91. (No3) (HMR_9577No3)
   pmet_HMR_9577 [cytosol] + 1.7361 prot_P19784 [extracellular] + 1.7361 prot_P68400 [extracellular] => ADP [cytosol] + phosphoprotein [cytosol]
   Genes: CSNK2A2 and CSNK2A1

92. (No4) (HMR_9577No4)
   pmet_HMR_9577 [cytosol] + 0.00099206 prot_P49336 [extracellular] + 0.00099206 prot_Q9BWU1 [extracellular] => ADP [cytosol] + phosphoprotein [cytosol]
   Genes: CDK8 and CDK19

93. (No5) (HMR_9577No5)
   pmet_HMR_9577 [cytosol] + 1.7361 prot_P04049 [extracellular] + 1.7361 prot_P15056 [extracellular] => ADP [cytosol] + phosphoprotein [cytosol]
   Genes: RAF1 and BRAF

94. (No6) (HMR_9577No6)
   pmet_HMR_9577 [cytosol] + 2.8058e-05 prot_Q8N5S9 [extracellular] => ADP [cytosol] + phosphoprotein [cytosol]
   Genes: CAMKK1

95. (No7) (HMR_9577No7)
   pmet_HMR_9577 [cytosol] + 2.1368e-06 prot_P31323 [extracellular] => ADP [cytosol] + phosphoprotein [cytosol]
   Genes: PRKAR2B

96. (No8) (HMR_9577No8)
   pmet_HMR_9577 [cytosol] + 0.0010684 prot_Q99558 [extracellular] => ADP [cytosol] + phosphoprotein [cytosol]
   Genes: MAP3K14

97. (No9) (HMR_9577No9)
   pmet_HMR_9577 [cytosol] + 0.0010684 prot_P80192 [extracellular] => ADP [cytosol] + phosphoprotein [cytosol]
   Genes: MAP3K9

98. (No10) (HMR_9577No10)
   pmet_HMR_9577 [cytosol] + 0.00099206 prot_Q8IVW4 [extracellular] => ADP [cytosol] + phosphoprotein [cytosol]
   Genes: CDKL3

99. (No11) (HMR_9577No11)
   pmet_HMR_9577 [cytosol] + 1.7361 prot_Q96L34 [extracellular] => ADP [cytosol] + phosphoprotein [cytosol]
   Genes: MARK4

100. (No12) (HMR_9577No12)
   pmet_HMR_9577 [cytosol] + 0.00099206 prot_Q9UQ88 [extracellular] => ADP [cytosol] + phosphoprotein [cytosol]
   Genes: CDK11A

101. (No13) (HMR_9577No13)
   5.291e-05 prot_Q9NR20 [extracellular] + pmet_HMR_9577 [cytosol] => ADP [cytosol] + phosphoprotein [cytosol]
   Genes: DYRK4

102. (No14) (HMR_9577No14)
   pmet_HMR_9577 [cytosol] + 1.7361 prot_Q8IVH8 [extracellular] => ADP [cytosol] + phosphoprotein [cytosol]
   Genes: MAP4K3

103. (No15) (HMR_9577No15)
   pmet_HMR_9577 [cytosol] + 1.7361 prot_Q9Y4K4 [extracellular] => ADP [cytosol] + phosphoprotein [cytosol]
   Genes: MAP4K5

104. (No16) (HMR_9577No16)
   5.291e-05 prot_P49759 [extracellular] + pmet_HMR_9577 [cytosol] => ADP [cytosol] + phosphoprotein [cytosol]
   Genes: CLK1

105. (No17) (HMR_9577No17)
   pmet_HMR_9577 [cytosol] + 2.8058e-05 prot_P24723 [extracellular] => ADP [cytosol] + phosphoprotein [cytosol]
   Genes: PRKCH

106. (No18) (HMR_9577No18)
   pmet_HMR_9577 [cytosol] + 1.7361 prot_Q86Y07 [extracellular] => ADP [cytosol] + phosphoprotein [cytosol]
   Genes: VRK2

107. (No19) (HMR_9577No19)
   0.003268 prot_P46734 [extracellular] + pmet_HMR_9577 [cytosol] => ADP [cytosol] + phosphoprotein [cytosol]
   Genes: MAP2K3

108. (No20) (HMR_9577No20)
   pmet_HMR_9577 [cytosol] + 1.7361 prot_Q9UIK4 [extracellular] => ADP [cytosol] + phosphoprotein [cytosol]
   Genes: DAPK2

109. (No21) (HMR_9577No21)
   pmet_HMR_9577 [cytosol] + 1.7361 prot_O75962 [extracellular] => ADP [cytosol] + phosphoprotein [cytosol]
   Genes: TRIO

110. (No22) (HMR_9577No22)
   pmet_HMR_9577 [cytosol] + 0.00028345 prot_P45984 [extracellular] => ADP [cytosol] + phosphoprotein [cytosol]
   Genes: MAPK9

111. (No23) (HMR_9577No23)
   pmet_HMR_9577 [cytosol] + 5.0505e-06 prot_P19525 [extracellular] => ADP [cytosol] + phosphoprotein [cytosol]
   Genes: EIF2AK2

112. (No24) (HMR_9577No24)
   pmet_HMR_9577 [cytosol] + 0.00099206 prot_O94921 [extracellular] => ADP [cytosol] + phosphoprotein [cytosol]
   Genes: CDK14

113. (No25) (HMR_9577No25)
   pmet_HMR_9577 [cytosol] + 2.8058e-05 prot_Q13554 [extracellular] => ADP [cytosol] + phosphoprotein [cytosol]
   Genes: CAMK2B

114. (No26) (HMR_9577No26)
   pmet_HMR_9577 [cytosol] + 1.7361 prot_Q9BVS4 [extracellular] => ADP [cytosol] + phosphoprotein [cytosol]
   Genes: RIOK2

115. (No27) (HMR_9577No27)
   pmet_HMR_9577 [cytosol] + 0.00099206 prot_Q00537 [extracellular] => ADP [cytosol] + phosphoprotein [cytosol]
   Genes: CDK17

116. (No28) (HMR_9577No28)
   pmet_HMR_9577 [cytosol] + 1.7361 prot_Q9H4A3 [extracellular] => ADP [cytosol] + phosphoprotein [cytosol]
   Genes: WNK1

117. (No29) (HMR_9577No29)
   pmet_HMR_9577 [cytosol] + 1.7361 prot_Q9H2X6 [extracellular] => ADP [cytosol] + phosphoprotein [cytosol]
   Genes: HIPK2

118. (No30) (HMR_9577No30)
   pmet_HMR_9577 [cytosol] + 2.8058e-05 prot_Q16513 [extracellular] => ADP [cytosol] + phosphoprotein [cytosol]
   Genes: PKN2

119. (No31) (HMR_9577No31)
   0.003268 prot_P45985 [extracellular] + pmet_HMR_9577 [cytosol] => ADP [cytosol] + phosphoprotein [cytosol]
   Genes: MAP2K4

120. (No32) (HMR_9577No32)
   pmet_HMR_9577 [cytosol] + 1.7361 prot_Q9H2G2 [extracellular] => ADP [cytosol] + phosphoprotein [cytosol]
   Genes: SLK

121. (No33) (HMR_9577No33)
   pmet_HMR_9577 [cytosol] + 0.00099206 prot_Q14004 [extracellular] => ADP [cytosol] + phosphoprotein [cytosol]
   Genes: CDK13

122. (No34) (HMR_9577No34)
   pmet_HMR_9577 [cytosol] + 2.8058e-05 prot_Q05513 [extracellular] => ADP [cytosol] + phosphoprotein [cytosol]
   Genes: PRKCZ

123. (No35) (HMR_9577No35)
   pmet_HMR_9577 [cytosol] + 1.7361 prot_Q13464 [extracellular] => ADP [cytosol] + phosphoprotein [cytosol]
   Genes: ROCK1

124. (No36) (HMR_9577No36)
   pmet_HMR_9577 [cytosol] + 1.7361 prot_O15021 [extracellular] => ADP [cytosol] + phosphoprotein [cytosol]
   Genes: MAST4

125. (No37) (HMR_9577No37)
   pmet_HMR_9577 [cytosol] + 0.00028345 prot_Q16659 [extracellular] => ADP [cytosol] + phosphoprotein [cytosol]
   Genes: MAPK6

126. (No38) (HMR_9577No38)
   5.291e-05 prot_Q96S53 [extracellular] + pmet_HMR_9577 [cytosol] => ADP [cytosol] + phosphoprotein [cytosol]
   Genes: TESK2

127. (No39) (HMR_9577No39)
   pmet_HMR_9577 [cytosol] + 1.7361 prot_P19784 [extracellular] => ADP [cytosol] + phosphoprotein [cytosol]
   Genes: CSNK2A2

128. (No40) (HMR_9577No40)
   pmet_HMR_9577 [cytosol] + 1.7361 prot_O95819 [extracellular] => ADP [cytosol] + phosphoprotein [cytosol]
   Genes: MAP4K4

129. (No41) (HMR_9577No41)
   pmet_HMR_9577 [cytosol] + 1.7361 prot_Q15349 [extracellular] => ADP [cytosol] + phosphoprotein [cytosol]
   Genes: RPS6KA2

130. (No42) (HMR_9577No42)
   pmet_HMR_9577 [cytosol] + 1.4172e-05 prot_P17612 [extracellular] => ADP [cytosol] + phosphoprotein [cytosol]
   Genes: PRKACA

131. (No43) (HMR_9577No43)
   pmet_HMR_9577 [cytosol] + 1.7361 prot_Q15772 [extracellular] => ADP [cytosol] + phosphoprotein [cytosol]
   Genes: SPEG

132. (No44) (HMR_9577No44)
   pmet_HMR_9577 [cytosol] + 1.7361 prot_Q7KZI7 [extracellular] => ADP [cytosol] + phosphoprotein [cytosol]
   Genes: MARK2

133. (No45) (HMR_9577No45)
   pmet_HMR_9577 [cytosol] + 1.7361 prot_O94804 [extracellular] => ADP [cytosol] + phosphoprotein [cytosol]
   Genes: STK10

134. (No46) (HMR_9577No46)
   pmet_HMR_9577 [cytosol] + 0.0010684 prot_O43283 [extracellular] => ADP [cytosol] + phosphoprotein [cytosol]
   Genes: MAP3K13

135. (No47) (HMR_9577No47)
   pmet_HMR_9577 [cytosol] + 1.7361 prot_O60285 [extracellular] => ADP [cytosol] + phosphoprotein [cytosol]
   Genes: NUAK1

136. (No48) (HMR_9577No48)
   pmet_HMR_9577 [cytosol] + 1.7361 prot_P27448 [extracellular] => ADP [cytosol] + phosphoprotein [cytosol]
   Genes: MARK3

137. (No49) (HMR_9577No49)
   0.003268 prot_O14733 [extracellular] + pmet_HMR_9577 [cytosol] => ADP [cytosol] + phosphoprotein [cytosol]
   Genes: MAP2K7

138. (No50) (HMR_9577No50)
   pmet_HMR_9577 [cytosol] + 1.7361 prot_P10398 [extracellular] => ADP [cytosol] + phosphoprotein [cytosol]
   Genes: ARAF

139. (No51) (HMR_9577No51)
   pmet_HMR_9577 [cytosol] + 1.7361 prot_Q9BUB5 [extracellular] => ADP [cytosol] + phosphoprotein [cytosol]
   Genes: MKNK1

140. (No52) (HMR_9577No52)
   pmet_HMR_9577 [cytosol] + 0.00099206 prot_Q9UQ07 [extracellular] => ADP [cytosol] + phosphoprotein [cytosol]
   Genes: MOK

141. (No53) (HMR_9577No53)
   pmet_HMR_9577 [cytosol] + 1.7361 prot_O94768 [extracellular] => ADP [cytosol] + phosphoprotein [cytosol]
   Genes: STK17B

142. (No54) (HMR_9577No54)
   pmet_HMR_9577 [cytosol] + 1.7361 prot_Q8IYT8 [extracellular] => ADP [cytosol] + phosphoprotein [cytosol]
   Genes: ULK2

143. (No55) (HMR_9577No55)
   pmet_HMR_9577 [cytosol] + 0.0010684 prot_Q9Y6R4 [extracellular] => ADP [cytosol] + phosphoprotein [cytosol]
   Genes: MAP3K4

144. (No56) (HMR_9577No56)
   pmet_HMR_9577 [cytosol] + 1.7361 prot_Q6P0Q8 [extracellular] => ADP [cytosol] + phosphoprotein [cytosol]
   Genes: MAST2

145. (No57) (HMR_9577No57)
   pmet_HMR_9577 [cytosol] + 1.7361 prot_Q9BQI3 [extracellular] => ADP [cytosol] + phosphoprotein [cytosol]
   Genes: EIF2AK1

146. (No58) (HMR_9577No58)
   pmet_HMR_9577 [cytosol] + 0.00028345 prot_Q9UBE8 [extracellular] => ADP [cytosol] + phosphoprotein [cytosol]
   Genes: NLK

147. (No59) (HMR_9577No59)
   pmet_HMR_9577 [cytosol] + 1.7361 prot_O14965 [extracellular] => ADP [cytosol] + phosphoprotein [cytosol]
   Genes: AURKA

148. (No60) (HMR_9577No60)
   pmet_HMR_9577 [cytosol] + 1.7361 prot_Q8IW41 [extracellular] => ADP [cytosol] + phosphoprotein [cytosol]
   Genes: MAPKAPK5

149. (No61) (HMR_9577No61)
   pmet_HMR_9577 [cytosol] + 0.0010684 prot_Q9NYL2 [extracellular] => ADP [cytosol] + phosphoprotein [cytosol]
   Genes: MAP3K20

150. (No62) (HMR_9577No62)
   pmet_HMR_9577 [cytosol] + 0.0010684 prot_Q13233 [extracellular] => ADP [cytosol] + phosphoprotein [cytosol]
   Genes: MAP3K1

151. (No63) (HMR_9577No63)
   pmet_HMR_9577 [cytosol] + 1.7361 prot_Q96SB4 [extracellular] => ADP [cytosol] + phosphoprotein [cytosol]
   Genes: SRPK1

152. (No64) (HMR_9577No64)
   pmet_HMR_9577 [cytosol] + 1.7361 prot_O00311 [extracellular] => ADP [cytosol] + phosphoprotein [cytosol]
   Genes: CDC7

153. (No65) (HMR_9577No65)
   pmet_HMR_9577 [cytosol] + 1.7361 prot_O60307 [extracellular] => ADP [cytosol] + phosphoprotein [cytosol]
   Genes: MAST3

154. (No66) (HMR_9577No66)
   pmet_HMR_9577 [cytosol] + 1.7361 prot_Q9HBH9 [extracellular] => ADP [cytosol] + phosphoprotein [cytosol]
   Genes: MKNK2

155. (No67) (HMR_9577No67)
   pmet_HMR_9577 [cytosol] + 0.00028345 prot_P28482 [extracellular] => ADP [cytosol] + phosphoprotein [cytosol]
   Genes: MAPK1

156. (No68) (HMR_9577No68)
   pmet_HMR_9577 [cytosol] + 0.00099206 prot_Q00532 [extracellular] => ADP [cytosol] + phosphoprotein [cytosol]
   Genes: CDKL1

157. (No69) (HMR_9577No69)
   pmet_HMR_9577 [cytosol] + 1.7361 prot_Q99986 [extracellular] => ADP [cytosol] + phosphoprotein [cytosol]
   Genes: VRK1

158. (No70) (HMR_9577No70)
   pmet_HMR_9577 [cytosol] + 1.7361 prot_O75582 [extracellular] => ADP [cytosol] + phosphoprotein [cytosol]
   Genes: RPS6KA5

159. (No71) (HMR_9577No71)
   pmet_HMR_9577 [cytosol] + 1.7361 prot_Q13043 [extracellular] => ADP [cytosol] + phosphoprotein [cytosol]
   Genes: STK4

160. (No72) (HMR_9577No72)
   pmet_HMR_9577 [cytosol] + 1.7361 prot_P68400 [extracellular] => ADP [cytosol] + phosphoprotein [cytosol]
   Genes: CSNK2A1

161. (No73) (HMR_9577No73)
   pmet_HMR_9577 [cytosol] + 1.7361 prot_O14730 [extracellular] => ADP [cytosol] + phosphoprotein [cytosol]
   Genes: RIOK3

162. (No74) (HMR_9577No74)
   pmet_HMR_9577 [cytosol] + 1.7361 prot_Q9P1W9 [extracellular] => ADP [cytosol] + phosphoprotein [cytosol]
   Genes: PIM2

163. (No75) (HMR_9577No75)
   pmet_HMR_9577 [cytosol] + 0.00099206 prot_Q00536 [extracellular] => ADP [cytosol] + phosphoprotein [cytosol]
   Genes: CDK16

164. (No76) (HMR_9577No76)
   pmet_HMR_9577 [cytosol] + 1.7361 prot_Q9Y6E0 [extracellular] => ADP [cytosol] + phosphoprotein [cytosol]
   Genes: STK24

165. (No77) (HMR_9577No77)
   pmet_HMR_9577 [cytosol] + 0.00028345 prot_P27361 [extracellular] => ADP [cytosol] + phosphoprotein [cytosol]
   Genes: MAPK3

166. (No78) (HMR_9577No78)
   pmet_HMR_9577 [cytosol] + 1.7361 prot_Q96BR1 [extracellular] => ADP [cytosol] + phosphoprotein [cytosol]
   Genes: SGK3

167. (No79) (HMR_9577No79)
   pmet_HMR_9577 [cytosol] + 5.0505e-06 prot_O43353 [extracellular] => ADP [cytosol] + phosphoprotein [cytosol]
   Genes: RIPK2

168. (No80) (HMR_9577No80)
   pmet_HMR_9577 [cytosol] + 1.7361 prot_Q13188 [extracellular] => ADP [cytosol] + phosphoprotein [cytosol]
   Genes: STK3

169. (No81) (HMR_9577No81)
   pmet_HMR_9577 [cytosol] + 1.7361 prot_Q09013 [extracellular] => ADP [cytosol] + phosphoprotein [cytosol]
   Genes: DMPK

170. (No82) (HMR_9577No82)
   pmet_HMR_9577 [cytosol] + 2.1368e-06 prot_Q8IV63 [extracellular] => ADP [cytosol] + phosphoprotein [cytosol]
   Genes: VRK3

171. (No83) (HMR_9577No83)
   pmet_HMR_9577 [cytosol] + 1.7361 prot_Q9UQB9 [extracellular] => ADP [cytosol] + phosphoprotein [cytosol]
   Genes: AURKC

172. (No84) (HMR_9577No84)
   5.291e-05 prot_Q9Y463 [extracellular] + pmet_HMR_9577 [cytosol] => ADP [cytosol] + phosphoprotein [cytosol]
   Genes: DYRK1B

173. (No85) (HMR_9577No85)
   pmet_HMR_9577 [cytosol] + 1.7361 prot_P31751 [extracellular] => ADP [cytosol] + phosphoprotein [cytosol]
   Genes: AKT2

174. (No86) (HMR_9577No86)
   pmet_HMR_9577 [cytosol] + 2.8058e-05 prot_Q9BZL6 [extracellular] => ADP [cytosol] + phosphoprotein [cytosol]
   Genes: PRKD2

175. (No87) (HMR_9577No87)
   pmet_HMR_9577 [cytosol] + 1.7361 prot_Q9Y2H9 [extracellular] => ADP [cytosol] + phosphoprotein [cytosol]
   Genes: MAST1

176. (No88) (HMR_9577No88)
   pmet_HMR_9577 [cytosol] + 0.00099206 prot_Q00534 [extracellular] => ADP [cytosol] + phosphoprotein [cytosol]
   Genes: CDK6

177. (No89) (HMR_9577No89)
   pmet_HMR_9577 [cytosol] + 2.1368e-06 prot_Q9UGJ0 [extracellular] => ADP [cytosol] + phosphoprotein [cytosol]
   Genes: PRKAG2

178. (No90) (HMR_9577No90)
   pmet_HMR_9577 [cytosol] + 1.7361 prot_P53667 [extracellular] => ADP [cytosol] + phosphoprotein [cytosol]
   Genes: LIMK1

179. (No91) (HMR_9577No91)
   5.291e-05 prot_Q15569 [extracellular] + pmet_HMR_9577 [cytosol] => ADP [cytosol] + phosphoprotein [cytosol]
   Genes: TESK1

180. (No92) (HMR_9577No92)
   pmet_HMR_9577 [cytosol] + 0.00028345 prot_P45983 [extracellular] => ADP [cytosol] + phosphoprotein [cytosol]
   Genes: MAPK8

181. (No93) (HMR_9577No93)
   pmet_HMR_9577 [cytosol] + 2.8058e-05 prot_P36894 [extracellular] => ADP [cytosol] + phosphoprotein [cytosol]
   Genes: BMPR1A

182. (No94) (HMR_9577No94)
   pmet_HMR_9577 [cytosol] + 0.0010684 prot_P41279 [extracellular] => ADP [cytosol] + phosphoprotein [cytosol]
   Genes: MAP3K8

183. (No95) (HMR_9577No95)
   pmet_HMR_9577 [cytosol] + 1.7361 prot_P23443 [extracellular] => ADP [cytosol] + phosphoprotein [cytosol]
   Genes: RPS6KB1